One subsystem of AGORA2 Salmonella enterica subsp enterica serovar Enteritidis str CVM 76 3618, a genome-scale metabolic model of Salmonella enterica subsp enterica serovar Enteritidis str CVM 76 3618, version 2.01: 11 reactions and 17 genes.

1. S Propane 1 2 diol dehydratase, EC 4.2.1.28
   (S)-propane-1,2-diol => Water + Propanal  (cytosol)
   Genes: SEEE3618_RS24565 or SEEE3618_RS24555 or SEEE3618_RS24560

2. Acetoacetyl Coenzyme A:Acetate Coa-Transferase, EC 6.2.1.16
   Acetoacetate + ATP + Coenzyme A => Acetoacetyl-CoA + AMP + Diphosphate  (cytosol)
   Genes: SEEE3618_RS41650 and unknown gene

3. 2-Oxobutanoate formate lyase, EC 2.3.1.54
   2-Oxobutanoate + Coenzyme A => Formate + Propanoyl-CoA  (cytosol)
   Genes: (SEEE3618_RS33790 or SEEE3618_RS29515 or SEEE3618_RS26465 or SEEE3618_RS36505) or SEEE3618_RS26465

4. 2-Methylcitrate Synthase, EC 2.3.3.5
   Water + Oxaloacetate + Propanoyl-CoA => 2-methylcitrate(3-) + Coenzyme A + proton  (cytosol)
   Genes: SEEE3618_RS44355

5. 2-methylcitrate dehydratase, EC 4.2.1.79
   2-methylcitrate(3-) => (Z)-but-2-ene-1,2,3-tricarboxylate + Water  (cytosol)
   Genes: SEEE3618_RS44360

6. 2-methylisocitrate dehydratase, EC 4.2.1.99
   (Z)-but-2-ene-1,2,3-tricarboxylate + Water => (2S,3R)-3-hydroxybutane-1,2,3-tricarboxylate  (cytosol)

7. methylisocitrate lyase, EC 4.1.3.30
   (2S,3R)-3-hydroxybutane-1,2,3-tricarboxylate <=> Pyruvate + Succinate  (cytosol)
   Genes: SEEE3618_RS44350

8. Phosphate acetyltransferase, EC 2.3.1.8
   hydrogenphosphate + Propanoyl-CoA => Coenzyme A + Propanoyl phosphate  (cytosol)
   Genes: SEEE3618_RS29805

9. Propionate kinase, EC 2.7.2.1
   ADP + Propanoyl phosphate <=> ATP + Propionate  (cytosol)
   Genes: (SEEE3618_RS26470 or SEEE3618_RS29800) or SEEE3618_RS26470 or SEEE3618_RS24480

10. Acetate Coenzyme A Ligase (ADP-Forming), EC 6.2.1.13
   ATP + Coenzyme A + Propionate => ADP + hydrogenphosphate + Propanoyl-CoA  (cytosol)
   Genes: SEEE3618_RS38510 and SEEE3618_RS44365

11. Acetyl Coenzyme A Synthase (Propionate), EC 6.2.1.17
   ATP + Coenzyme A + Propionate => AMP + Propanoyl-CoA + Diphosphate  (cytosol)
   Genes: SEEE3618_RS44365

Subsystem: Propanoate metabolism